Cardiolipin Biosynthesis CL(22:6(4Z,7Z,10Z,13Z,16Z,19Z)/20:4(5Z,8Z,11Z,14Z)/20:4(5Z,8Z,11Z,14Z)/18:1(9Z)) (SMP0407730)

Organism: Mus musculus
Category: Metabolite Pathway / Metabolic

Description:
Cardiolipin (CL) is an important component of the inner mitochondrial membrane where it constitutes about 20% of the total lipid composition. It is essential for the optimal function of numerous enzymes that are involved in mitochondrial energy metabolism (Wikipedia). Cardiolipin biosynthesis occurs mainly in the mitochondria, but there also exists an alternative synthesis route for CDP-diacylglycerol that takes place in the endoplasmic reticulum. This second route may supplement this pathway. All membrane-localized enzymes are coloured dark green in the image. First, dihydroxyacetone phosphate (or glycerone phosphate) from glycolysis is used by the cytosolic enzyme glycerol-3-phosphate dehydrogenase [NAD(+)] to synthesize sn-glycerol 3-phosphate. Second, the mitochondrial outer membrane enzyme glycerol-3-phosphate acyltransferase esterifies an acyl-group to the sn-1 position of sn-glycerol 3-phosphate to form 1-acyl-sn-glycerol 3-phosphate (lysophosphatidic acid or LPA). Third, the enzyme 1-acyl-sn-glycerol-3-phosphate acyltransferase converts LPA into phosphatidic acid (PA or 1,2-diacyl-sn-glycerol 3-phosphate) by esterifying an acyl-group to the sn-2 position of the glycerol backbone. PA is then transferred to the inner mitochondrial membrane to continue cardiolipin synthesis. Fourth, magnesium-dependent phosphatidate cytidylyltransferase catalyzes the conversion of PA into CDP-diacylglycerol. Fifth, CDP-diacylglycerol--glycerol-3-phosphate 3-phosphatidyltransferase synthesizes phosphatidylglycerophosphate (PGP). Sixth, phosphatidylglycerophosphatase and protein-tyrosine phosphatase dephosphorylates PGP to form phosphatidylglycerol (PG). Last, cardiolipin synthase catalyzes the synthesis of cardiolipin by transferring a phosphatidyl group from a second CDP-diacylglycerol to PG. It requires a divalent metal cation cofactor.

References:
PMID 3027100, PMID 3755721, PMID 3015943, PMID 1721057, PMID 16682971, PMID 16141072